Gut microbiome atlas model msp_0318: Alanine, aspartate and glutamate metabolism
Organism: Alistipes indistinctus (metagenomic species pangenome msp_0318)
18 reactions.
The model file names no subsystems; reactions are grouped by the subsystem or pathway that their identifiers have in BiGG, VMH, KEGG or MetaCyc, so a group may be only a fragment of its pathway.

1. 2-Oxoglutaramate amidohydrolase, EC 3.5.1.3
   H2O + 2-Oxoglutaramate → NH3 + 2-Oxoglutarate  (cytosol)

2. L-Glutamate:NADP+ oxidoreductase (transaminating), EC 1.4.1.13
   NADPH + 2-Oxoglutarate + L-Glutamine + H+ → NADP + 2 L-Glutamate  (cytosol)

3. L-Glutamate:ammonia ligase (ADP-forming), EC 6.3.1.2
   ATP + NH3 + L-Glutamate → ADP + Phosphate + L-Glutamine + H+  (cytosol)

4. L-Glutamine amidohydrolase, EC 3.5.1.2, 3.5.1.38, 6.3.5.5
   H2O + L-Glutamine → NH3 + L-Glutamate  (cytosol)

5. L-Glutamate 1-carboxy-lyase, EC 4.1.1.15, 4.1.1.19
   L-Glutamate + H+ → CO2 + GABA  (cytosol)

6. 4-Aminobutanoate:2-oxoglutarate aminotransferase, EC 2.6.1.19
   2-Oxoglutarate + GABA ⇌ L-Glutamate + 4-Oxobutanoate  (cytosol)

7. L-Aspartate:2-oxoglutarate aminotransferase, EC 2.6.1.1
   2-Oxoglutarate + L-Aspartate ⇌ L-Glutamate + Oxaloacetate  (cytosol)

8. L-aspartate:L-glutamine amido-ligase (AMP-forming), EC 6.3.5.4
   H2O + ATP + L-Aspartate + L-Glutamine → PPi + AMP + L-Glutamate + L-Asparagine  (cytosol)

9. L-Asparagine amidohydrolase, EC 3.5.1.1, 3.5.1.38
   H2O + L-Asparagine → NH3 + L-Aspartate  (cytosol)

10. L-Aspartic acid:oxygen oxidoreductase (deaminating), EC 1.4.3.2, 1.4.3.16
   H2O + O2 + L-Aspartate → NH3 + H2O2 + Oxaloacetate  (cytosol)

11. L-Aspartate:ammonia ligase (AMP-forming), EC 6.3.1.1
   ATP + NH3 + L-Aspartate → PPi + AMP + L-Asparagine  (cytosol)

12. L-Aspartate ammonia-lyase, EC 3.5.1.38, 4.3.1.1
   L-Aspartate → NH3 + Fumarate  (cytosol)

13. L-Citrulline:L-aspartate ligase (AMP-forming), EC 6.3.4.5
   ATP + L-Aspartate + Citrulline ⇌ PPi + AMP + L-Argininosuccinate  (cytosol)

14. N-(L-Argininosuccinate) arginie-lyase, EC 4.3.2.1
   L-Argininosuccinate → L-Arginine + Fumarate  (cytosol)

15. L-Glutamine:D-fructose-6-phosphate aminotransferase (hexose, EC 2.6.1.16
   L-Glutamine + D-fructose-6-phosphate → L-Glutamate + D-Glucosamine phosphate  (cytosol)

16. L-Glutamate:NADP+ oxidoreductase (deaminating), EC 1.4.1.3, 1.4.1.4
   NADPH + NH3 + 2-Oxoglutarate + H+ → H2O + NADP + L-Glutamate  (cytosol)

17. 2-Oxosuccinamate amidohydrolase, EC 3.5.1.3
   H2O + 2-Oxosuccinamate → NH3 + Oxaloacetate  (cytosol)

18. L-Alanine:NAD+ oxidoreductase (deaminating), EC 1.4.1.1
   NADH + NH3 + Pyruvate + H+ → H2O + NAD + L-Alanine  (cytosol)